One subsystem of iZM4_478 (cnapy-org/CNApy-projects), a genome-scale metabolic model of Zymomonas mobilis subsp. mobilis ZM4 = ATCC 31821: 19 reactions and 20 genes.
The model file names no subsystems; reactions are grouped by the subsystem or pathway that their identifiers have in BiGG, VMH, KEGG or MetaCyc, so a group may be only a fragment of its pathway.

- L-Alanine + ATP + tRNA(Ala) → L-Alanyl-tRNA(Ala) + AMP + Diphosphate in the cytoplasm. Alanyl-tRNA synthetase (EC 6.1.1.7), encoded by ZMO0845.
- L-Arginine + ATP + tRNA(Arg) → AMP + L-Arginyl-tRNA(Arg) + Diphosphate in the cytoplasm. Arginyl-tRNA synthetase (EC 6.1.1.19), encoded by ZMO0843.
- L-Aspartate + ATP + tRNA(Asp) → AMP + L-Aspartyl-tRNA(Asp) + Diphosphate in the cytoplasm. Aspartyl-tRNA synthetase (EC 6.1.1.12), encoded by ZMO0715.
- ATP + L-Cysteine + tRNA(Cys) → AMP + L-Cysteinyl-tRNA(Cys) + Diphosphate in the cytoplasm. Cysteinyl-tRNA synthetase (EC 6.1.1.16), encoded by ZMO0186.
- ATP + Glycine + tRNA(Gly) → AMP + Glycyl-tRNA(Gly) + Diphosphate in the cytoplasm. Glycyl-tRNA synthetase (EC 6.1.1.14), encoded by ZMO1444 and ZMO1446.
- ATP + L-Histidine + tRNA(His) → AMP + L-Histidyl-tRNA(His) + Diphosphate in the cytoplasm. Histidyl-tRNA synthetase (EC 6.1.1.21), encoded by ZMO1508.
- ATP + L-Isoleucine + tRNA(Ile) → AMP + L-Isoleucyl-tRNA(Ile) + Diphosphate in the cytoplasm. Isoleucyl-tRNA synthetase (EC 6.1.1.5), encoded by ZMO0323.
- ATP + L-Leucine + tRNA(Leu) → AMP + L-Leucyl-tRNA(Leu) + Diphosphate in the cytoplasm. Leucyl-tRNA synthetase (EC 6.1.1.4), encoded by ZMO1435.
- ATP + L-Lysine + tRNA(Lys) → AMP + L-Lysine-tRNA (Lys) + Diphosphate in the cytoplasm. Lysyl-tRNA synthetase (EC 6.1.1.6), encoded by ZMO0890.
- ATP + L-Methionine + tRNA(Met) → AMP + L-Methionyl-tRNA (Met) + Diphosphate in the cytoplasm. Methionyl-tRNA synthetase (EC 6.1.1.10), encoded by ZMO1092.
- 10-Formyltetrahydrofolate + L-Methionyl-tRNA (Met) → N-Formylmethionyl-tRNA + H+ + 5,6,7,8-Tetrahydrofolate in the cytoplasm. Methionyl-tRNA formyltransferase (EC 2.1.2.9), encoded by ZMO0811.
- ATP + L-Phenylalanine + tRNA(Phe) → AMP + L-Phenylalanyl-tRNA(Phe) + Diphosphate in the cytoplasm. Phenylalanyl-tRNA synthetase (EC 6.1.1.20), encoded by ZMO1513 and ZMO1514.
- ATP + L-Proline + tRNA(Pro) → AMP + Diphosphate + L-Prolyl-tRNA(Pro) in the cytoplasm. Prolyl-tRNA synthetase (EC 6.1.1.15), encoded by ZMO0460.
- ATP + L-Serine + tRNA(Ser) → AMP + Diphosphate + L-Seryl-tRNA(Ser) in the cytoplasm. Seryl-tRNA synthetase (EC 6.1.1.11), encoded by ZMO0986.
- ATP + L-Serine + tRNA(SeCys) → AMP + Diphosphate + L-Seryl-tRNA(Sec) in the cytoplasm. Seryl-tRNA synthetase (selenocystein) (EC 6.1.1.11), encoded by ZMO0986.
- ATP + L-Threonine + tRNA(Thr) → AMP + Diphosphate + L-Threonyl-tRNA(Thr) in the cytoplasm. Threonyl-tRNA synthetase (EC 6.1.1.3), encoded by ZMO0765.
- ATP + tRNA(Trp) + L-Tryptophan → AMP + Diphosphate + L-Tryptophanyl-tRNA(Trp) in the cytoplasm. Tryptophanyl-tRNA synthetase (EC 6.1.1.2), encoded by ZMO1640.
- ATP + tRNA(Tyr) + L-Tyrosine → AMP + Diphosphate + L-Tyrosyl-tRNA(Tyr) in the cytoplasm. tyrosyl-tRNA synthetase (EC 6.1.1.1), encoded by ZMO1643.
- ATP + tRNA(Val) + L-Valine → AMP + Diphosphate + L-Valyl-tRNA(Val) in the cytoplasm. Valyl-tRNA synthetase (EC 6.1.1.9), encoded by ZMO1878.

Subsystem: tRNA charging